Pathway: Fatty acid metabolism - Emticicia oligotrophica
KEGG pathway eol01212
Organism: Emticicia oligotrophica (Prokaryotes > Bacteria > Bacteroidota > Emticicia)
Derived from the reference map by orthology, which does not show that the pathway is active here.
Only part of this genome's gene assignments is listed here.
Class: Pathway map

Fatty acid biosynthesis, elongation (module M00083, complete in this genome):
(1) Acetyl-[acyl-carrier protein] + Malonyl-[acyl-carrier protein] => Acetoacetyl-[acp]. Acetyl-[acyl-carrier protein] + Malonyl-[acyl-carrier protein] <=> Acetoacetyl-[acp] + CO2 + Acyl-carrier protein (R04355, EC 2.3.1.179). Catalysed by 3-oxoacyl-[acyl-carrier-protein] synthase II: Emtol_1949.
(2) Acetoacetyl-[acp] => (3R)-3-Hydroxybutanoyl-[acyl-carrier protein]. (3R)-3-Hydroxybutanoyl-[acyl-carrier protein] + NADP+ <=> Acetoacetyl-[acp] + NADPH + H+ (R04533, EC 1.1.1.100). Catalysed by 3-oxoacyl-[acyl-carrier protein] reductase: Emtol_0095, Emtol_1153, Emtol_1311, Emtol_4219.
(3) (3R)-3-Hydroxybutanoyl-[acyl-carrier protein] => But-2-enoyl-[acyl-carrier protein]. (3R)-3-Hydroxybutanoyl-[acyl-carrier protein] <=> But-2-enoyl-[acyl-carrier protein] + H2O (R04428, EC 4.2.1.59). Catalysed by UDP-3-O-[3-hydroxymyristoyl] N-acetylglucosamine deacetylase / 3-hydroxyacyl-[acyl-carrier-protein] dehydratase: Emtol_2976.
(4) But-2-enoyl-[acyl-carrier protein] => Butyryl-[acp]. Butyryl-[acp] + NAD+ <=> But-2-enoyl-[acyl-carrier protein] + NADH + H+ (R04429, EC 1.3.1.9). Catalysed by enoyl-[acyl-carrier protein] reductase I: Emtol_1921. Alternatively: Butyryl-[acp] + NADP+ <=> But-2-enoyl-[acyl-carrier protein] + NADPH + H+ (R04430, EC 1.3.1.10). Catalysed by enoyl-[acyl-carrier protein] reductase I: Emtol_1921.
(5) Butyryl-[acp] + Malonyl-[acyl-carrier protein] => 3-Oxohexanoyl-[acp]. Butyryl-[acp] + Malonyl-[acyl-carrier protein] <=> 3-Oxohexanoyl-[acp] + CO2 + Acyl-carrier protein (R04952, EC 2.3.1.179). Catalysed by 3-oxoacyl-[acyl-carrier-protein] synthase II: Emtol_1949.
(6) 3-Oxohexanoyl-[acp] => (3R)-3-Hydroxyhexanoyl-[acyl-carrier protein]. (3R)-3-Hydroxyhexanoyl-[acyl-carrier protein] + NADP+ <=> 3-Oxohexanoyl-[acp] + NADPH + H+ (R04953, EC 1.1.1.100). Catalysed by 3-oxoacyl-[acyl-carrier protein] reductase: Emtol_0095, Emtol_1153, Emtol_1311, Emtol_4219.
(7) (3R)-3-Hydroxyhexanoyl-[acyl-carrier protein] => trans-Hex-2-enoyl-[acp]. (3R)-3-Hydroxyhexanoyl-[acyl-carrier protein] <=> trans-Hex-2-enoyl-[acp] + H2O (R04954, EC 4.2.1.59). Catalysed by UDP-3-O-[3-hydroxymyristoyl] N-acetylglucosamine deacetylase / 3-hydroxyacyl-[acyl-carrier-protein] dehydratase: Emtol_2976.
(8) trans-Hex-2-enoyl-[acp] => Hexanoyl-[acp]. Hexanoyl-[acp] + NAD+ <=> trans-Hex-2-enoyl-[acp] + NADH + H+ (R04955, EC 1.3.1.9). Catalysed by enoyl-[acyl-carrier protein] reductase I: Emtol_1921. Alternatively: Hexanoyl-[acp] + NADP+ <=> trans-Hex-2-enoyl-[acp] + NADPH + H+ (R04956, EC 1.3.1.10). Catalysed by enoyl-[acyl-carrier protein] reductase I: Emtol_1921.
(9) Hexanoyl-[acp] + Malonyl-[acyl-carrier protein] => 3-Oxooctanoyl-[acp]. Hexanoyl-[acp] + Malonyl-[acyl-carrier protein] <=> 3-Oxooctanoyl-[acp] + CO2 + Acyl-carrier protein (R04957, EC 2.3.1.179). Catalysed by 3-oxoacyl-[acyl-carrier-protein] synthase II: Emtol_1949.
(10) 3-Oxooctanoyl-[acp] => (3R)-3-Hydroxyoctanoyl-[acyl-carrier protein]. (3R)-3-Hydroxyoctanoyl-[acyl-carrier protein] + NADP+ <=> 3-Oxooctanoyl-[acp] + NADPH + H+ (R04536, EC 1.1.1.100). Catalysed by 3-oxoacyl-[acyl-carrier protein] reductase: Emtol_0095, Emtol_1153, Emtol_1311, Emtol_4219.
(11) (3R)-3-Hydroxyoctanoyl-[acyl-carrier protein] => trans-Oct-2-enoyl-[acp]. (3R)-3-Hydroxyoctanoyl-[acyl-carrier protein] <=> trans-Oct-2-enoyl-[acp] + H2O (R04537, EC 4.2.1.59). Catalysed by UDP-3-O-[3-hydroxymyristoyl] N-acetylglucosamine deacetylase / 3-hydroxyacyl-[acyl-carrier-protein] dehydratase: Emtol_2976.
(12) trans-Oct-2-enoyl-[acp] => Octanoyl-[acp]. Octanoyl-[acp] + NAD+ <=> trans-Oct-2-enoyl-[acp] + NADH + H+ (R04958, EC 1.3.1.9). Catalysed by enoyl-[acyl-carrier protein] reductase I: Emtol_1921. Alternatively: Octanoyl-[acp] + NADP+ <=> trans-Oct-2-enoyl-[acp] + NADPH + H+ (R04959, EC 1.3.1.10). Catalysed by enoyl-[acyl-carrier protein] reductase I: Emtol_1921.
(13) Octanoyl-[acp] + Malonyl-[acyl-carrier protein] => 3-Oxodecanoyl-[acp]. Octanoyl-[acp] + Malonyl-[acyl-carrier protein] <=> 3-Oxodecanoyl-[acp] + CO2 + Acyl-carrier protein (R04960, EC 2.3.1.179). Catalysed by 3-oxoacyl-[acyl-carrier-protein] synthase II: Emtol_1949.
(14) 3-Oxodecanoyl-[acp] => (3R)-3-Hydroxydecanoyl-[acyl-carrier protein]. (3R)-3-Hydroxydecanoyl-[acyl-carrier protein] + NADP+ <=> 3-Oxodecanoyl-[acp] + NADPH (R04534, EC 1.1.1.100). Catalysed by 3-oxoacyl-[acyl-carrier protein] reductase: Emtol_0095, Emtol_1153, Emtol_1311, Emtol_4219.
(15) (3R)-3-Hydroxydecanoyl-[acyl-carrier protein] => trans-Dec-2-enoyl-[acp]. (3R)-3-Hydroxydecanoyl-[acyl-carrier protein] <=> trans-Dec-2-enoyl-[acp] + H2O (R04535, EC 4.2.1.59). Catalysed by UDP-3-O-[3-hydroxymyristoyl] N-acetylglucosamine deacetylase / 3-hydroxyacyl-[acyl-carrier-protein] dehydratase: Emtol_2976.
(16) trans-Dec-2-enoyl-[acp] => Decanoyl-[acp]. Decanoyl-[acp] + NAD+ <=> trans-Dec-2-enoyl-[acp] + NADH + H+ (R04961, EC 1.3.1.9). Catalysed by enoyl-[acyl-carrier protein] reductase I: Emtol_1921. Alternatively: Decanoyl-[acp] + NADP+ <=> trans-Dec-2-enoyl-[acp] + NADPH + H+ (R04962, EC 1.3.1.10). Catalysed by enoyl-[acyl-carrier protein] reductase I: Emtol_1921.
(17) Decanoyl-[acp] + Malonyl-[acyl-carrier protein] => 3-Oxododecanoyl-[acp]. Decanoyl-[acp] + Malonyl-[acyl-carrier protein] <=> 3-Oxododecanoyl-[acp] + CO2 + Acyl-carrier protein (R04963, EC 2.3.1.179). Catalysed by 3-oxoacyl-[acyl-carrier-protein] synthase II: Emtol_1949.
(18) 3-Oxododecanoyl-[acp] => (3R)-3-Hydroxydodecanoyl-[acyl-carrier protein]. (3R)-3-Hydroxydodecanoyl-[acyl-carrier protein] + NADP+ <=> 3-Oxododecanoyl-[acp] + NADPH + H+ (R04964, EC 1.1.1.100). Catalysed by 3-oxoacyl-[acyl-carrier protein] reductase: Emtol_0095, Emtol_1153, Emtol_1311, Emtol_4219.
(19) (3R)-3-Hydroxydodecanoyl-[acyl-carrier protein] => trans-Dodec-2-enoyl-[acp]. (3R)-3-Hydroxydodecanoyl-[acyl-carrier protein] <=> trans-Dodec-2-enoyl-[acp] + H2O (R04965, EC 4.2.1.59). Catalysed by UDP-3-O-[3-hydroxymyristoyl] N-acetylglucosamine deacetylase / 3-hydroxyacyl-[acyl-carrier-protein] dehydratase: Emtol_2976.
(20) trans-Dodec-2-enoyl-[acp] => Dodecanoyl-[acyl-carrier protein]. Dodecanoyl-[acyl-carrier protein] + NAD+ <=> trans-Dodec-2-enoyl-[acp] + NADH + H+ (R04724, EC 1.3.1.9). Catalysed by enoyl-[acyl-carrier protein] reductase I: Emtol_1921. Alternatively: Dodecanoyl-[acyl-carrier protein] + NADP+ <=> trans-Dodec-2-enoyl-[acp] + NADPH + H+ (R04725, EC 1.3.1.10). Catalysed by enoyl-[acyl-carrier protein] reductase I: Emtol_1921.
(21) Dodecanoyl-[acyl-carrier protein] + Malonyl-[acyl-carrier protein] => 3-Oxotetradecanoyl-[acp]. Dodecanoyl-[acyl-carrier protein] + Malonyl-[acyl-carrier protein] <=> 3-Oxotetradecanoyl-[acp] + CO2 + Acyl-carrier protein (R04726, EC 2.3.1.179). Catalysed by 3-oxoacyl-[acyl-carrier-protein] synthase II: Emtol_1949.
(22) 3-Oxotetradecanoyl-[acp] => (3R)-3-Hydroxytetradecanoyl-[acyl-carrier protein]. (3R)-3-Hydroxytetradecanoyl-[acyl-carrier protein] + NADP+ <=> 3-Oxotetradecanoyl-[acp] + NADPH + H+ (R04566, EC 1.1.1.100). Catalysed by 3-oxoacyl-[acyl-carrier protein] reductase: Emtol_0095, Emtol_1153, Emtol_1311, Emtol_4219.
(23) (3R)-3-Hydroxytetradecanoyl-[acyl-carrier protein] => trans-Tetradec-2-enoyl-[acp]. (3R)-3-Hydroxytetradecanoyl-[acyl-carrier protein] <=> trans-Tetradec-2-enoyl-[acp] + H2O (R04568, EC 4.2.1.59). Catalysed by UDP-3-O-[3-hydroxymyristoyl] N-acetylglucosamine deacetylase / 3-hydroxyacyl-[acyl-carrier-protein] dehydratase: Emtol_2976.
(24) trans-Tetradec-2-enoyl-[acp] => Tetradecanoyl-[acp]. Tetradecanoyl-[acp] + NAD+ <=> trans-Tetradec-2-enoyl-[acp] + NADH + H+ (R04966, EC 1.3.1.9). Catalysed by enoyl-[acyl-carrier protein] reductase I: Emtol_1921. Alternatively: Tetradecanoyl-[acp] + NADP+ <=> trans-Tetradec-2-enoyl-[acp] + NADPH + H+ (R04967, EC 1.3.1.10). Catalysed by enoyl-[acyl-carrier protein] reductase I: Emtol_1921.
(25) Tetradecanoyl-[acp] + Malonyl-[acyl-carrier protein] => 3-Oxohexadecanoyl-[acp]. Tetradecanoyl-[acp] + Malonyl-[acyl-carrier protein] <=> 3-Oxohexadecanoyl-[acp] + CO2 + Acyl-carrier protein (R04968, EC 2.3.1.179). Catalysed by 3-oxoacyl-[acyl-carrier-protein] synthase II: Emtol_1949.
(26) 3-Oxohexadecanoyl-[acp] => (3R)-3-Hydroxypalmitoyl-[acyl-carrier protein]. (3R)-3-Hydroxypalmitoyl-[acyl-carrier protein] + NADP+ <=> 3-Oxohexadecanoyl-[acp] + NADPH + H+ (R04543, EC 1.1.1.100). Catalysed by 3-oxoacyl-[acyl-carrier protein] reductase: Emtol_0095, Emtol_1153, Emtol_1311, Emtol_4219.
(27) (3R)-3-Hydroxypalmitoyl-[acyl-carrier protein] => trans-Hexadec-2-enoyl-[acp]. (3R)-3-Hydroxypalmitoyl-[acyl-carrier protein] <=> trans-Hexadec-2-enoyl-[acp] + H2O (R04544, EC 4.2.1.59). Catalysed by UDP-3-O-[3-hydroxymyristoyl] N-acetylglucosamine deacetylase / 3-hydroxyacyl-[acyl-carrier-protein] dehydratase: Emtol_2976.
(28) trans-Hexadec-2-enoyl-[acp] => Hexadecanoyl-[acp]. Hexadecanoyl-[acp] + NAD+ <=> trans-Hexadec-2-enoyl-[acp] + NADH + H+ (R04969, EC 1.3.1.9). Catalysed by enoyl-[acyl-carrier protein] reductase I: Emtol_1921. Alternatively: Hexadecanoyl-[acp] + NADP+ <=> trans-Hexadec-2-enoyl-[acp] + NADPH + H+ (R04970, EC 1.3.1.10). Catalysed by enoyl-[acyl-carrier protein] reductase I: Emtol_1921.

beta-Oxidation (module M00087, complete in this genome):
(1) Palmitoyl-CoA => trans-Hexadec-2-enoyl-CoA. Palmitoyl-CoA + FAD <=> trans-Hexadec-2-enoyl-CoA + FADH2 (R01279, EC 1.3.8.7). Catalysed by acyl-CoA dehydrogenase: Emtol_2205.
(2) trans-Hexadec-2-enoyl-CoA <=> (S)-3-Hydroxyhexadecanoyl-CoA. (S)-3-Hydroxyhexadecanoyl-CoA <=> trans-Hexadec-2-enoyl-CoA + H2O (R04738, EC 4.2.1.17). Catalysed by enoyl-CoA hydratase: Emtol_2000; 3-hydroxyacyl-CoA dehydrogenase / enoyl-CoA hydratase / 3-hydroxybutyryl-CoA epimerase: Emtol_0742.
(3) (S)-3-Hydroxyhexadecanoyl-CoA <=> 3-Oxopalmitoyl-CoA. (S)-3-Hydroxyhexadecanoyl-CoA + NAD+ <=> 3-Oxopalmitoyl-CoA + NADH + H+ (R04737, EC 1.1.1.35). Catalysed by 3-hydroxyacyl-CoA dehydrogenase / enoyl-CoA hydratase / 3-hydroxybutyryl-CoA epimerase: Emtol_0742; 3-hydroxyacyl-CoA dehydrogenase: Emtol_2160.
(4) 3-Oxopalmitoyl-CoA <=> Tetradecanoyl-CoA + Acetyl-CoA. Tetradecanoyl-CoA + Acetyl-CoA <=> CoA + 3-Oxopalmitoyl-CoA (R03991, EC 2.3.1.16). Catalysed by acetyl-CoA acyltransferase: Emtol_2158.
(5) Tetradecanoyl-CoA => trans-Tetradec-2-enoyl-CoA. Tetradecanoyl-CoA + FAD <=> trans-Tetradec-2-enoyl-CoA + FADH2 (R03990, EC 1.3.8.7). Catalysed by acyl-CoA dehydrogenase: Emtol_2205.
(6) trans-Tetradec-2-enoyl-CoA <=> (S)-3-Hydroxytetradecanoyl-CoA. (S)-3-Hydroxytetradecanoyl-CoA <=> trans-Tetradec-2-enoyl-CoA + H2O (R04740, EC 4.2.1.17). Catalysed by enoyl-CoA hydratase: Emtol_2000; 3-hydroxyacyl-CoA dehydrogenase / enoyl-CoA hydratase / 3-hydroxybutyryl-CoA epimerase: Emtol_0742.
(7) (S)-3-Hydroxytetradecanoyl-CoA <=> 3-Oxotetradecanoyl-CoA. (S)-3-Hydroxytetradecanoyl-CoA + NAD+ <=> 3-Oxotetradecanoyl-CoA + NADH (R04739, EC 1.1.1.35). Catalysed by 3-hydroxyacyl-CoA dehydrogenase / enoyl-CoA hydratase / 3-hydroxybutyryl-CoA epimerase: Emtol_0742; 3-hydroxyacyl-CoA dehydrogenase: Emtol_2160.
(8) 3-Oxotetradecanoyl-CoA <=> Lauroyl-CoA + Acetyl-CoA. Lauroyl-CoA + Acetyl-CoA <=> CoA + 3-Oxotetradecanoyl-CoA (R03858, EC 2.3.1.16). Catalysed by acetyl-CoA acyltransferase: Emtol_2158.
(9) Lauroyl-CoA => 2-trans-Dodecenoyl-CoA. Lauroyl-CoA + FAD <=> 2-trans-Dodecenoyl-CoA + FADH2 (R03857, EC 1.3.8.7). Catalysed by acyl-CoA dehydrogenase: Emtol_2205.
(10) 2-trans-Dodecenoyl-CoA <=> (S)-3-Hydroxydodecanoyl-CoA. (S)-3-Hydroxydodecanoyl-CoA <=> 2-trans-Dodecenoyl-CoA + H2O (R04170, EC 4.2.1.17). Catalysed by enoyl-CoA hydratase: Emtol_2000; 3-hydroxyacyl-CoA dehydrogenase / enoyl-CoA hydratase / 3-hydroxybutyryl-CoA epimerase: Emtol_0742.
(11) (S)-3-Hydroxydodecanoyl-CoA <=> 3-Oxododecanoyl-CoA. (S)-3-Hydroxydodecanoyl-CoA + NAD+ <=> 3-Oxododecanoyl-CoA + NADH + H+ (R04741, EC 1.1.1.35). Catalysed by 3-hydroxyacyl-CoA dehydrogenase / enoyl-CoA hydratase / 3-hydroxybutyryl-CoA epimerase: Emtol_0742; 3-hydroxyacyl-CoA dehydrogenase: Emtol_2160.
(12) 3-Oxododecanoyl-CoA <=> Decanoyl-CoA + Acetyl-CoA. Decanoyl-CoA + Acetyl-CoA <=> CoA + 3-Oxododecanoyl-CoA (R04742, EC 2.3.1.16). Catalysed by acetyl-CoA acyltransferase: Emtol_2158.
(13) Decanoyl-CoA => trans-Dec-2-enoyl-CoA. Decanoyl-CoA + FAD <=> trans-Dec-2-enoyl-CoA + FADH2 (R04754, EC 1.3.8.7). Catalysed by acyl-CoA dehydrogenase: Emtol_2205.
(14) trans-Dec-2-enoyl-CoA <=> (S)-Hydroxydecanoyl-CoA. (S)-Hydroxydecanoyl-CoA <=> trans-Dec-2-enoyl-CoA + H2O (R04744, EC 4.2.1.17). Catalysed by enoyl-CoA hydratase: Emtol_2000; 3-hydroxyacyl-CoA dehydrogenase / enoyl-CoA hydratase / 3-hydroxybutyryl-CoA epimerase: Emtol_0742.
(15) (S)-Hydroxydecanoyl-CoA <=> 3-Oxodecanoyl-CoA. (S)-Hydroxydecanoyl-CoA + NAD+ <=> 3-Oxodecanoyl-CoA + NADH + H+ (R04743, EC 1.1.1.35). Catalysed by 3-hydroxyacyl-CoA dehydrogenase: Emtol_2160.
(16) 3-Oxodecanoyl-CoA <=> Octanoyl-CoA + Acetyl-CoA. Octanoyl-CoA + Acetyl-CoA <=> CoA + 3-Oxodecanoyl-CoA (R03778, EC 2.3.1.16). Catalysed by acetyl-CoA acyltransferase: Emtol_2158.
(17) Octanoyl-CoA => trans-Oct-2-enoyl-CoA. Octanoyl-CoA + FAD <=> trans-Oct-2-enoyl-CoA + FADH2 (R03777, EC 1.3.8.7). Catalysed by acyl-CoA dehydrogenase: Emtol_2205.
(18) trans-Oct-2-enoyl-CoA <=> (S)-3-Hydroxyoctanoyl-CoA. (S)-3-Hydroxyoctanoyl-CoA <=> trans-Oct-2-enoyl-CoA + H2O (R04746, EC 4.2.1.17). Catalysed by enoyl-CoA hydratase: Emtol_2000; 3-hydroxyacyl-CoA dehydrogenase / enoyl-CoA hydratase / 3-hydroxybutyryl-CoA epimerase: Emtol_0742.
(19) (S)-3-Hydroxyoctanoyl-CoA <=> 3-Oxooctanoyl-CoA. (S)-3-Hydroxyoctanoyl-CoA + NAD+ <=> 3-Oxooctanoyl-CoA + NADH + H+ (R04745, EC 1.1.1.35). Catalysed by 3-hydroxyacyl-CoA dehydrogenase / enoyl-CoA hydratase / 3-hydroxybutyryl-CoA epimerase: Emtol_0742; 3-hydroxyacyl-CoA dehydrogenase: Emtol_2160.
(20) 3-Oxooctanoyl-CoA <=> Hexanoyl-CoA + Acetyl-CoA. Hexanoyl-CoA + Acetyl-CoA <=> CoA + 3-Oxooctanoyl-CoA (R04747, EC 2.3.1.16). Catalysed by acetyl-CoA acyltransferase: Emtol_2158.
(21) Hexanoyl-CoA => trans-Hex-2-enoyl-CoA. Hexanoyl-CoA + FAD <=> trans-Hex-2-enoyl-CoA + FADH2 (R04751, EC 1.3.8.7). Catalysed by acyl-CoA dehydrogenase: Emtol_2205.
(22) trans-Hex-2-enoyl-CoA <=> (S)-Hydroxyhexanoyl-CoA. (S)-Hydroxyhexanoyl-CoA <=> trans-Hex-2-enoyl-CoA + H2O (R04749, EC 4.2.1.17). Catalysed by enoyl-CoA hydratase: Emtol_2000; 3-hydroxyacyl-CoA dehydrogenase / enoyl-CoA hydratase / 3-hydroxybutyryl-CoA epimerase: Emtol_0742.
(23) (S)-Hydroxyhexanoyl-CoA <=> 3-Oxohexanoyl-CoA. (S)-Hydroxyhexanoyl-CoA + NAD+ <=> 3-Oxohexanoyl-CoA + NADH + H+ (R04748, EC 1.1.1.35). Catalysed by 3-hydroxyacyl-CoA dehydrogenase / enoyl-CoA hydratase / 3-hydroxybutyryl-CoA epimerase: Emtol_0742; 3-hydroxyacyl-CoA dehydrogenase: Emtol_2160.
(24) 3-Oxohexanoyl-CoA <=> Butanoyl-CoA + Acetyl-CoA. Acetyl-CoA + Butanoyl-CoA <=> CoA + 3-Oxohexanoyl-CoA (R01177, EC 2.3.1.16, 2.3.1.9). Catalysed by acetyl-CoA C-acetyltransferase: Emtol_1344, Emtol_4121; acetyl-CoA acyltransferase: Emtol_2158.
(25) Butanoyl-CoA <=> Crotonoyl-CoA. Butanoyl-CoA + FAD <=> FADH2 + Crotonoyl-CoA (R01175, EC 1.3.8.7). Catalysed by acyl-CoA dehydrogenase: Emtol_2205.
(26) Crotonoyl-CoA <=> (S)-3-Hydroxybutanoyl-CoA. (S)-3-Hydroxybutanoyl-CoA <=> Crotonoyl-CoA + H2O (R03026, EC 4.2.1.17). Catalysed by enoyl-CoA hydratase: Emtol_2000; 3-hydroxyacyl-CoA dehydrogenase / enoyl-CoA hydratase / 3-hydroxybutyryl-CoA epimerase: Emtol_0742.
(27) (S)-3-Hydroxybutanoyl-CoA <=> Acetoacetyl-CoA. (S)-3-Hydroxybutanoyl-CoA + NAD+ <=> Acetoacetyl-CoA + NADH + H+ (R01975, EC 1.1.1.35). Catalysed by 3-hydroxyacyl-CoA dehydrogenase / enoyl-CoA hydratase / 3-hydroxybutyryl-CoA epimerase: Emtol_0742; 3-hydroxyacyl-CoA dehydrogenase: Emtol_2160.
(28) Acetoacetyl-CoA <=> Acetyl-CoA. 2 Acetyl-CoA <=> CoA + Acetoacetyl-CoA (R00238, EC 2.3.1.16, 2.3.1.9). Catalysed by acetyl-CoA C-acetyltransferase: Emtol_1344, Emtol_4121; acetyl-CoA acyltransferase: Emtol_2158.

Fatty acid biosynthesis, initiation (module M00082, complete in this genome):
(1) Acetyl-CoA => Malonyl-CoA. ATP + Acetyl-CoA + HCO3- <=> ADP + Orthophosphate + Malonyl-CoA (R00742, EC 6.4.1.2). Catalysed by acetyl-CoA carboxylase, biotin carboxylase subunit: Emtol_2283; acetyl-CoA carboxylase carboxyl transferase subunit alpha: Emtol_3860; acetyl-CoA carboxylase carboxyl transferase subunit beta: Emtol_1927; acetyl-CoA carboxylase biotin carboxyl carrier protein: Emtol_2284.
(2) Malonyl-CoA => Malonyl-[acyl-carrier protein]. Malonyl-CoA + Acyl-carrier protein <=> CoA + Malonyl-[acyl-carrier protein] (R01626, EC 2.3.1.39). Catalysed by [acyl-carrier-protein] S-malonyltransferase: Emtol_1911.
(3) From the substrate of step 1: Acetyl-CoA => Acetyl-[acyl-carrier protein]. Reaction R01624.
(4) Acetyl-[acyl-carrier protein] + Malonyl-[acyl-carrier protein] => Acetoacetyl-[acp]. Reaction R04355 (Emtol_1949), as in step 1 of module M00083.
- Alternative to steps 3-4: Acetyl-CoA + Malonyl-[acyl-carrier protein] => Acetoacetyl-[acp]. Acetyl-CoA + Malonyl-[acyl-carrier protein] <=> Acetoacetyl-[acp] + CoA + CO2 (R10707, EC 2.3.1.180). Catalysed by 3-oxoacyl-[acyl-carrier-protein] synthase III: Emtol_0993, Emtol_0996, Emtol_2286.

Further reactions:
- Hexadecanoic acid => Palmitoyl-CoA. ATP + Hexadecanoic acid + CoA <=> AMP + Palmitoyl-CoA + Diphosphate (R01280, EC 6.2.1.3). Catalysed by long-chain-fatty-acid---CoA ligase: Emtol_0668, Emtol_1449, Emtol_1913, Emtol_2119.
- Hexadecanoyl-[acp] => 3-Oxostearoyl-[acp]. Hexadecanoyl-[acp] + Malonyl-[acyl-carrier protein] <=> 3-Oxostearoyl-[acp] + Acyl-carrier protein + CO2 (R07762, EC 2.3.1.179). Catalysed by 3-oxoacyl-[acyl-carrier-protein] synthase II: Emtol_1949.
- 3-Oxostearoyl-[acp] => (3R)-3-Hydroxyoctadecanoyl-[acyl-carrier protein]. 3-Oxostearoyl-[acp] + NADPH + H+ <=> (3R)-3-Hydroxyoctadecanoyl-[acyl-carrier protein] + NADP+ (R07763, EC 1.1.1.100). Catalysed by 3-oxoacyl-[acyl-carrier protein] reductase: Emtol_0095, Emtol_1153, Emtol_1311, Emtol_4219.
- (2E)-Octadecenoyl-[acp] => Octadecanoyl-[acyl-carrier protein]. (2E)-Octadecenoyl-[acp] + NADH + H+ <=> Octadecanoyl-[acyl-carrier protein] + NAD+ (R07765, EC 1.3.1.9). Catalysed by enoyl-[acyl-carrier protein] reductase I: Emtol_1921.
- Links Octadecanoyl-[acyl-carrier protein] and Oleoyl-[acyl-carrier protein]. Octadecanoyl-[acyl-carrier protein] + 2 Reduced ferredoxin + Oxygen + 2 H+ <=> Oleoyl-[acyl-carrier protein] + 2 Oxidized ferredoxin + 2 H2O (R03370, EC 1.14.19.2). Catalysed by acyl-[acyl-carrier protein] desaturase: Emtol_1909.
- Links Stearoyl-CoA and Oleoyl-CoA. Stearoyl-CoA + 2 Ferrocytochrome b5 + Oxygen + 2 H+ <=> Oleoyl-CoA + 2 Ferricytochrome b5 + 2 H2O (R02222, EC 1.14.19.1). Catalysed by stearoyl-CoA desaturase (Delta-9 desaturase): Emtol_3217, Emtol_4079.
- Malonate => Malonyl-CoA. ATP + Malonate + CoA <=> AMP + Diphosphate + Malonyl-CoA (R12300, EC 6.2.1.76, 6.2.1.-). Catalysed by malonyl-CoA/methylmalonyl-CoA synthetase: Emtol_0619.

Modules complete in this genome:
- beta-Oxidation, acyl-CoA synthesis (M00086)
- Fatty acid biosynthesis, initiation (M00082)
- Fatty acid biosynthesis, elongation (M00083)
- beta-Oxidation (M00087)
